Lipopolysaccharide biosynthesis in Salmonella enterica subsp. enterica serovar Typhimurium str. LT2
Subsystem of Salmonella typhimurium LT2 (ModelSEED/ProjectNotebooks), a genome-scale metabolic model of Salmonella enterica subsp. enterica serovar Typhimurium str. LT2. It holds 18 reactions and 18 genes.
The model file names no subsystems; reactions are grouped by the subsystem or pathway that their identifiers have in BiGG, VMH, KEGG or MetaCyc, so a group may be only a fragment of its pathway.

1. 2-Dehydro-3-deoxy-D-octonate-8-phosphate (rxn02331), EC 2.5.1.55, 4.1.2.16
   H2O + Phosphoenolpyruvate + D-Arabinose5-phosphate => Phosphate + 3-Deoxy-D-manno-octulosonate8-phosphate + H+  (cytosol)
   Genes: peg_1713

2. 3-Deoxy-D-manno-octulosonate-8-phosphate 8-phosphohydrolase (rxn02404), EC 3.1.3.45
   H2O + 3-Deoxy-D-manno-octulosonate8-phosphate => Phosphate + KDO + H+  (cytosol)
   Genes: peg_3202

3. CTP:3-deoxy-D-manno-octulosonate cytidylyltransferase (rxn02405), EC 2.7.7.38
   CTP + KDO => CMP-KDO + PPi  (cytosol)
   Genes: peg_953

4. 3-deoxy-D-manno-octulosonic acid transferase (rxn03182), EC 2.4.99.12
   CMP-KDO + Lipid IV(A) <=> CMP + KDO-lipid IV(A)  (cytosol)
   Genes: peg_3600

5. 3-deoxy-D-manno-octulosonic acid transferase (rxn03439), EC 2.4.99.13
   CMP-KDO + KDO-lipid IV(A) <=> CMP + kdo2-lipid iva  (cytosol)
   Genes: peg_3600

6. Endotoxin Synthesis (lauroyl transferase) (rxn06865), EC 2.3.1.-, 2.3.1.241
   Dodecanoyl-ACP + kdo2-lipid iva => ACP + Lauroyl-KDO2-lipid IV(A)  (cytosol)
   Genes: peg_2323 or peg_1117

7. Endotoxin Synthesis (myristoyl transferase) (rxn06848), EC 2.3.1.-
   Lauroyl-KDO2-lipid IV(A) + Myristoyl-ACP => kdo2-lipid a + ACP  (cytosol)
   Genes: peg_1829

8. (R)-3-Hydroxytetradecanoly-[acyl-carrier-protein]:UDP-N-acetyl- (rxn06729), EC 2.3.1.129
   HMA + UDP-N-acetylglucosamine => ACP + UDP-3-O-(beta-hydroxymyristoyl)-N-acetylglucosamine  (cytosol)
   Genes: peg_226

9. UDP-3-O-acetylglucosamine deacetylase (rxn03146), EC 3.5.1.108
   H2O + UDP-3-O-(beta-hydroxymyristoyl)-N-acetylglucosamine <=> Acetate + UDP-3-O-(beta-hydroxymyristoyl)-D-glucosamine  (cytosol)
   Genes: peg_132

10. UDP-3-O-(3-hydroxymyristoyl)glucosamine acyltransferase (rxn06723), EC 2.3.1.191
   HMA + UDP-3-O-(beta-hydroxymyristoyl)-D-glucosamine => ACP + UDP-2,3-bis(3-hydroxytetradecanoyl)glucosamine + H+  (cytosol)
   Genes: peg_224

11. UDP-2,3-bis(3-hydroxytetradecanoyl)glucosamine diphosphatase (rxn03130), EC 3.6.1.54
   H2O + UDP-2,3-bis(3-hydroxytetradecanoyl)glucosamine => Lipid X + UMP  (cytosol)
   Genes: peg_520

12. UDP-2,3-bis(3-hydroxytetradecanoyl)-beta-D-glucosamine:2,3-bis-(3- (rxn03159), EC 2.4.1.182
   Lipid X + UDP-2,3-bis(3-hydroxytetradecanoyl)glucosamine <=> UDP + Lipid A disaccharide  (cytosol)
   Genes: peg_227

13. ATP:2,3,2',3'-tetrakis(3-hydroxytetradecanoyl)-D-glucosaminyl-beta- (rxn03181), EC 2.7.1.130
   Lipid A disaccharide + ATP <=> Lipid IV(A) + ADP  (cytosol)
   Genes: peg_950

14. sedoheptulose 7-phosphate isomerase (rxn03917), EC 5.3.1.28
   Sedoheptulose7-phosphate <=> D-Glycero-D-manno-heptose7-phosphate  (cytosol)
   Genes: peg_300 or peg_3155

15. D-glycero-D-manno-heptose 7-phosphate kinase (rxn03918), EC 2.7.1.167
   ATP + D-Glycero-D-manno-heptose7-phosphate <=> D-Glycero-D-manno-heptose1-7-bisphosphate + ADP  (cytosol)
   Genes: peg_3091

16. D-glycero-D-manno-heptose 1,7-bisphosphate phosphatase (rxn03919), EC 3.1.3.82
   H2O + D-Glycero-D-manno-heptose1-7-bisphosphate => D-Glycero-D-manno-heptose1-phosphate + Phosphate + H+  (cytosol)
   Genes: peg_245

17. D-glycero-D-manno-hepose 1-phosphate adenyltransferase (rxn03916), EC 2.7.7.70
   D-Glycero-D-manno-heptose1-phosphate + ATP <=> ADP-D-glycero-D-manno-heptose + PPi  (cytosol)
   Genes: peg_3091

18. ADP-D-glycero-D-manno-heptose 6-epimerase (rxn03511), EC 5.1.3.20
   ADP-D-glycero-D-manno-heptose <=> ADP-L-glycero-D-manno-heptose  (cytosol)
   Genes: peg_3586